One subsystem of 895 (emmaatlls/git_repository_emma), a genome-scale metabolic model of an organism or community that the file does not name: 24 reactions and 20 genes.
The model file names no subsystems; reactions are grouped by the subsystem or pathway that their identifiers have in BiGG, VMH, KEGG or MetaCyc, so a group may be only a fragment of its pathway.

- (S)-3-Hydroxyisobutyryl-CoA + H2O → 3-Hydroxy-2-methylpropanoate + CoA + H+ in the cytosol. 3-hydroxyisobutyryl-CoA hydrolase (EC 3.1.2.4), encoded by OKGECE_02931.
- 3-Hydroxy-2-methylpropanoate + NAD+ → H+ + (S)-Methylmalonate semialdehyde + NADH in the cytosol. 3-hydroxyisobutyrate dehydrogenase (EC 1.1.1.35), encoded by OKGECE_02929.
- H+ + 2 Pyruvate → (S)-2-Acetolactate + CO2 in the cytosol. Acetolactate synthase (EC 2.2.1.6), encoded by OKGECE_01652 or OKGECE_01875 or (OKGECE_01652 and OKGECE_01653).
- (R)-2,3-Dihydroxy-3-methylbutanoate + NADP+ ⇌ (S)-2-Acetolactate + H+ + NADPH in the cytosol. Ketol-acid reductoisomerase (2,3-dihydroxy-3-methylbutanoate) (EC 1.1.1.383, 1.1.1.86), encoded by OKGECE_01654.
- 2 Isobutyryl-CoA + O2 → 2 2-Methylprop-2-enoyl-CoA + 2 H2O in the cytosol. Acyl CoA dehydrogenase  isobutyryl CoA (EC 1.3.99.2), no gene assigned.
- (R)-2,3-Dihydroxy-3-methylbutanoate → 3-Methyl-2-oxobutanoate + H2O in the cytosol. Dihydroxy-acid dehydratase (2,3-dihydroxy-3-methylbutanoate) (EC 4.2.1.9), encoded by OKGECE_01212 or OKGECE_02338.
- 3-Methyl-2-oxobutanoate + Acetyl-CoA + H2O → 3-Carboxy-3-hydroxy-4-methylpentanoate + CoA + H+ in the cytosol. 2-isopropylmalate synthase (EC 2.3.3.13), encoded by OKGECE_01657.
- 2-Isopropylmaleate + H2O ⇌ 3-Carboxy-3-hydroxy-4-methylpentanoate in the cytosol. 2-isopropylmalate hydratase (EC 4.2.1.33), encoded by OKGECE_03261 or (OKGECE_03261 and OKGECE_03263).
- H2O + NAD+ + L-Valine ⇌ 3-Methyl-2-oxobutanoate + H+ + NADH + Ammonium in the cytosol. Valine dehydrogenase (EC 1.4.1.23, 1.4.1.9), encoded by OKGECE_01598.
- 2-Oxoglutarate + L-Valine ⇌ 3-Methyl-2-oxobutanoate + L-Glutamate in the cytosol. Valine transaminase (EC 2.6.1.42, 2.6.1.6), encoded by OKGECE_02404.
- 2-Oxoglutarate + L-Isoleucine ⇌ (S)-3-Methyl-2-oxopentanoate + L-Glutamate in the cytosol. Isoleucine transaminase (EC 2.6.1.42), encoded by OKGECE_02404.
- H2O + L-Isoleucine + NAD+ ⇌ (S)-3-Methyl-2-oxopentanoate + H+ + NADH + Ammonium in the cytosol. Valine dehydrogenase, encoded by OKGECE_01598.
- 2-Oxoglutarate + L-Leucine ⇌ 4-Methyl-2-oxopentanoate + L-Glutamate in the cytosol. Leucine transaminase (EC 2.6.1.42, 2.6.1.6, 2.6.1.67), encoded by OKGECE_02404.
- H2O + L-Leucine + NAD+ ⇌ 4-Methyl-2-oxopentanoate + H+ + NADH + Ammonium in the cytosol. L leucine dehydrogenase (EC 1.4.1.9), encoded by OKGECE_01598.
- 3-Carboxy-2-hydroxy-4-methylpentanoate + NAD+ → 3-Carboxy-4-methyl-2-oxopentanoate + H+ + NADH in the cytosol. 3-isopropylmalate dehydrogenase (EC 1.1.1.85), encoded by OKGECE_01992 or OKGECE_03127.
- 3-Carboxy-4-methyl-2-oxopentanoate + H+ → 4-Methyl-2-oxopentanoate + CO2 in the cytosol. 2-Oxo-4-methyl-3-carboxypentanoate decarboxylation (EC 1.1.1.85), encoded by OKGECE_01992 (can also be spontaneous).
- 3-Carboxy-2-hydroxy-4-methylpentanoate ⇌ 2-Isopropylmaleate + H2O in the cytosol. 3-isopropylmalate dehydratase (EC 4.2.1.33), encoded by OKGECE_03261 or (OKGECE_03261 and OKGECE_03263).
- 3-Methylbutanoic acid + ATP + CoA → AMP + Isovaleryl-CoA + Diphosphate in the cytosol. Isovaleryl CoA synthetase, encoded by OKGECE_03202.
- 2-Methyl-3-oxopropanoate + CoA + NAD+ → CO2 + NADH + Propanoyl-CoA in the cytosol. Methylmalonate semialdehyde dehydrogenase (EC 1.2.1.27), encoded by OKGECE_02934.
- L-Threonine → 2-Oxobutanoate + Ammonium in the cytosol. L-threonine deaminase (EC 4.3.1.19), encoded by OKGECE_00651 or OKGECE_00931 or OKGECE_01578.
- 2-Oxobutanoate + H+ + Pyruvate → (S)-2-Aceto-2-hydroxybutanoate + CO2 in the cytosol. 2-aceto-2-hydroxybutanoate synthase (EC 2.2.1.6), encoded by OKGECE_01652 or OKGECE_01875 or (OKGECE_01652 and OKGECE_01653).
- (S)-2-Aceto-2-hydroxybutanoate + H+ + NADPH ⇌ (R)-2,3-Dihydroxy-3-methylpentanoate + NADP+ in the cytosol. Ketol-acid reductoisomerase (2-Acetolactate) (EC 1.1.1.86), encoded by OKGECE_01654.
- (R)-2,3-Dihydroxy-3-methylpentanoate → (S)-3-Methyl-2-oxopentanoate + H2O in the cytosol. Dihydroxy-acid dehydratase (2,3-dihydroxy-3-methylpentanoate) (EC 4.2.1.9), encoded by OKGECE_01212 or OKGECE_02338.
- 2-Oxobutanoate + Hydroxy ethyl Thiamin diphosphate → (S)-2-Aceto-2-hydroxybutanoate + Thiamine diphosphate in the cytosol. Isoleucine biosynthesi step i, encoded by OKGECE_01652 or OKGECE_01875.

Subsystem: Valine, leucine, and isoleucine metabolism